# Biosynthesis of cofactors - Pseudomonas salmasensis (part 1 of 2)
KEGG pathway psam01240
Organism: Pseudomonas salmasensis (Prokaryotes > Bacteria > other Gammaproteobacteria > Pseudomonas)
Genes are placed on KEGG's reference pathway by orthology. The organism may not use every step.
Only part of this genome's gene assignments is listed here.
Class: Pathway map

Cobalamin biosynthesis, cobyrinate a,c-diamide => cobalamin (module M00122, complete in this genome):
1) Cob(II)yrinate a,c diamide => Adenosyl cobyrinate a,c diamide. 2 ATP + 2 Cob(II)yrinate a,c diamide + [Reduced NADPH---hemoprotein reductase] <=> 2 Triphosphate + 2 Adenosyl cobyrinate a,c diamide + [Oxidized NADPH---hemoprotein reductase] (R12184, EC 2.5.1.17). Catalysed by cob(I)alamin adenosyltransferase: HU731_009870; cob(I)alamin adenosyltransferase: cobO (HU731_007535).
2) Adenosyl cobyrinate a,c diamide => Adenosyl cobyrinate hexaamide. Adenosyl cobyrinate a,c diamide + 4 L-Glutamine + 4 ATP + 4 H2O <=> Adenosyl cobyrinate hexaamide + 4 L-Glutamate + 4 Orthophosphate + 4 ADP (R05225, EC 6.3.5.10). Catalysed by adenosylcobyric acid synthase: HU731_007510.
3) Adenosyl cobyrinate hexaamide => Adenosyl cobinamide. ATP + Adenosyl cobyrinate hexaamide + (R)-1-Aminopropan-2-ol <=> ADP + Orthophosphate + Adenosyl cobinamide (R07302, EC 6.3.1.10). Catalysed by cobalamin biosynthesis protein CobC: cobD (HU731_007515); adenosylcobinamide-phosphate synthase: cbiB (HU731_007520).
4) Adenosyl cobinamide => Adenosyl cobinamide phosphate. Adenosyl cobinamide + ATP <=> Adenosyl cobinamide phosphate + ADP (R05221, EC 2.7.1.156). Catalysed by adenosylcobinamide kinase / adenosylcobinamide-phosphate guanylyltransferase: cobU (HU731_007505). Alternatively: Adenosyl cobinamide + GTP <=> Adenosyl cobinamide phosphate + GDP (R06558, EC 2.7.1.156). Catalysed by adenosylcobinamide kinase / adenosylcobinamide-phosphate guanylyltransferase: cobU.
* Alternative to steps 3-4: Adenosyl cobyrinate hexaamide => Adenosyl cobinamide phosphate. Adenosyl cobyrinate hexaamide + D-1-Aminopropan-2-ol O-phosphate + ATP <=> Adenosyl cobinamide phosphate + ADP + Orthophosphate (R06529, EC 6.3.1.10). Catalysed by cobalamin biosynthesis protein CobC: cobD; adenosylcobinamide-phosphate synthase: cbiB.
5) Adenosyl cobinamide phosphate => Adenosine-GDP-cobinamide. Adenosyl cobinamide phosphate + GTP <=> Adenosine-GDP-cobinamide + Diphosphate (R05222, EC 2.7.7.62). Catalysed by adenosylcobinamide kinase / adenosylcobinamide-phosphate guanylyltransferase: cobU.
6) New starting compound: Dimethylbenzimidazole => N1-(5-Phospho-alpha-D-ribosyl)-5,6-dimethylbenzimidazole. Nicotinate D-ribonucleotide + Dimethylbenzimidazole <=> Nicotinate + N1-(5-Phospho-alpha-D-ribosyl)-5,6-dimethylbenzimidazole + H+ (R04148, EC 2.4.2.21). Catalysed by nicotinate-nucleotide--dimethylbenzimidazole phosphoribosyltransferase: cobT (HU731_007500).
7) N1-(5-Phospho-alpha-D-ribosyl)-5,6-dimethylbenzimidazole => alpha-Ribazole. N1-(5-Phospho-alpha-D-ribosyl)-5,6-dimethylbenzimidazole + H2O <=> alpha-Ribazole + Orthophosphate (R04594, EC 3.1.3.73). Catalysed by alpha-ribazole phosphatase: HU731_007495.
8) Adenosine-GDP-cobinamide + alpha-Ribazole => Cobamide coenzyme. Cobamide coenzyme + GMP <=> Adenosine-GDP-cobinamide + alpha-Ribazole (R05223, EC 2.7.8.26). Catalysed by adenosylcobinamide-GDP ribazoletransferase: HU731_007490.

Riboflavin biosynthesis, plants and bacteria, GTP => riboflavin/FMN/FAD (module M00125, complete in this genome):
1) GTP => 2,5-Diamino-6-(5-phospho-D-ribosylamino)pyrimidin-4(3H)-one. GTP + 4 H2O <=> Formate + 2,5-Diamino-6-(5-phospho-D-ribosylamino)pyrimidin-4(3H)-one + 2 Orthophosphate (R00425, EC 3.5.4.25). Catalysed by GTP cyclohydrolase II: ribA (HU731_012435); 3,4-dihydroxy 2-butanone 4-phosphate synthase / GTP cyclohydrolase II: HU731_012460.
2) 2,5-Diamino-6-(5-phospho-D-ribosylamino)pyrimidin-4(3H)-one => 5-Amino-6-(5'-phosphoribosylamino)uracil. 2,5-Diamino-6-(5-phospho-D-ribosylamino)pyrimidin-4(3H)-one + H2O <=> 5-Amino-6-(5'-phosphoribosylamino)uracil + Ammonia (R03459, EC 3.5.4.26). Catalysed by diaminohydroxyphosphoribosylaminopyrimidine deaminase / 5-amino-6-(5-phosphoribosylamino)uracil reductase: ribD (HU731_012470).
3) 5-Amino-6-(5'-phosphoribosylamino)uracil => 5-Amino-6-(5'-phospho-D-ribitylamino)uracil. 5-Amino-6-(5'-phospho-D-ribitylamino)uracil + NADP+ <=> 5-Amino-6-(5'-phosphoribosylamino)uracil + NADPH + H+ (R03458, EC 1.1.1.193). Catalysed by diaminohydroxyphosphoribosylaminopyrimidine deaminase / 5-amino-6-(5-phosphoribosylamino)uracil reductase: ribD.
4) 5-Amino-6-(5'-phospho-D-ribitylamino)uracil => 5-Amino-6-(1-D-ribitylamino)uracil. 5-Amino-6-(5'-phospho-D-ribitylamino)uracil + H2O <=> 5-Amino-6-(1-D-ribitylamino)uracil + Orthophosphate (R07280, EC 3.1.3.104). Catalysed by FMN hydrolase / 5-amino-6-(5-phospho-D-ribitylamino)uracil phosphatase: HU731_015045.
5) New starting compound: D-Ribulose 5-phosphate => L-3,4-Dihydroxybutan-2-one 4-phosphate. D-Ribulose 5-phosphate <=> L-3,4-Dihydroxybutan-2-one 4-phosphate + Formate (R07281, EC 4.1.99.12). Catalysed by 3,4-dihydroxy 2-butanone 4-phosphate synthase / GTP cyclohydrolase II: HU731_012460.
6) 5-Amino-6-(1-D-ribitylamino)uracil + L-3,4-Dihydroxybutan-2-one 4-phosphate => 6,7-Dimethyl-8-(D-ribityl)lumazine. 5-Amino-6-(1-D-ribitylamino)uracil + L-3,4-Dihydroxybutan-2-one 4-phosphate <=> 6,7-Dimethyl-8-(D-ribityl)lumazine + 2 H2O + Orthophosphate (R04457, EC 2.5.1.78). Catalysed by 6,7-dimethyl-8-ribityllumazine synthase: HU731_008930, ribE (HU731_012455).
7) 6,7-Dimethyl-8-(D-ribityl)lumazine => Riboflavin. 2 6,7-Dimethyl-8-(D-ribityl)lumazine <=> Riboflavin + 5-Amino-6-(1-D-ribitylamino)uracil (R00066, EC 2.5.1.9). Catalysed by riboflavin synthase: HU731_012465.
8) Riboflavin => FMN. ATP + Riboflavin <=> ADP + FMN (R00549, EC 2.7.1.26). Catalysed by riboflavin kinase / FMN adenylyltransferase: ribF (HU731_019890).
9) FMN => FAD. ATP + FMN <=> Diphosphate + FAD (R00161, EC 2.7.7.2). Catalysed by riboflavin kinase / FMN adenylyltransferase: ribF.

Ubiquinone biosynthesis, prokaryotes, chorismate (+ polyprenyl-PP) => ubiquinol (module M00117, complete in this genome):
1) Chorismate <=> 4-Hydroxybenzoate. 4-Hydroxybenzoate + Pyruvate <=> Chorismate (R01302, EC 4.1.3.40). Catalysed by chorismate lyase: HU731_015485.
2) 4-Hydroxybenzoate + all-trans-Polyprenyl diphosphate => 4-Hydroxy-3-polyprenylbenzoate. all-trans-Polyprenyl diphosphate + 4-Hydroxybenzoate <=> 4-Hydroxy-3-polyprenylbenzoate + Diphosphate (R05000, EC 2.5.1.39). Catalysed by 4-hydroxybenzoate polyprenyltransferase: ubiA (HU731_015490).
3) 4-Hydroxy-3-polyprenylbenzoate => 2-Polyprenylphenol. 2-Polyprenylphenol + CO2 <=> 4-Hydroxy-3-polyprenylbenzoate (R04985, EC 4.1.1.98). Catalysed by 4-hydroxy-3-polyprenylbenzoate decarboxylase: ubiD (HU731_014815); flavin prenyltransferase: ubiX (HU731_012255).
4) 2-Polyprenylphenol => 2-Polyprenyl-6-hydroxyphenol. 2-Polyprenylphenol + NADPH + H+ + Oxygen <=> 2-Polyprenyl-6-hydroxyphenol + NADP+ + H2O (R08768, EC 1.14.13.240). Catalysed by 2-polyprenylphenol 6-hydroxylase: HU731_014735.
5) 2-Polyprenyl-6-hydroxyphenol => 2-Polyprenyl-6-methoxyphenol. 2-Polyprenyl-6-hydroxyphenol + S-Adenosyl-L-methionine <=> 2-Polyprenyl-6-methoxyphenol + S-Adenosyl-L-homocysteine (R08769, EC 2.1.1.222). Catalysed by 2-polyprenyl-6-hydroxyphenyl methylase / 3-demethylubiquinone-9 3-methyltransferase: ubiG (HU731_024155).
6) 2-Polyprenyl-6-methoxyphenol => 2-Methoxy-6-all-trans-polyprenyl-1,4-benzoquinol. 2-Polyprenyl-6-methoxyphenol + Oxygen <=> 2-Methoxy-6-all-trans-polyprenyl-1,4-benzoquinol + H2O (R12658, EC 1.14.13.-). Catalysed by 2-octaprenyl-6-methoxyphenol hydroxylase: ubiH (HU731_014740).
7) 2-Methoxy-6-all-trans-polyprenyl-1,4-benzoquinol => 5-Methoxy-2-methyl-3-(all-trans-polyprenyl)benzene-1,4-diol. S-Adenosyl-L-methionine + 2-Methoxy-6-all-trans-polyprenyl-1,4-benzoquinol <=> S-Adenosyl-L-homocysteine + 5-Methoxy-2-methyl-3-(all-trans-polyprenyl)benzene-1,4-diol (R09737, EC 2.1.1.201). Catalysed by demethylmenaquinone methyltransferase / 2-methoxy-6-polyprenyl-1,4-benzoquinol methylase: ubiE (HU731_017995).
8) 5-Methoxy-2-methyl-3-(all-trans-polyprenyl)benzene-1,4-diol => 3-Demethylubiquinol. 5-Methoxy-2-methyl-3-(all-trans-polyprenyl)benzene-1,4-diol + Reduced acceptor + Oxygen <=> 3-Demethylubiquinol + Acceptor + H2O (R12067, EC 1.14.99.60). Catalysed by 3-demethoxyubiquinol 3-hydroxylase: coq7 (HU731_012915).
9) 3-Demethylubiquinol => Ubiquinol. S-Adenosyl-L-methionine + 3-Demethylubiquinol <=> S-Adenosyl-L-homocysteine + Ubiquinol (R12657, EC 2.1.1.64). Catalysed by 2-polyprenyl-6-hydroxyphenyl methylase / 3-demethylubiquinone-9 3-methyltransferase: ubiG.

Tetrahydrofolate biosynthesis, GTP => THF (module M00126, complete in this genome):
1) GTP => Formamidopyrimidine nucleoside triphosphate. GTP + H2O <=> Formamidopyrimidine nucleoside triphosphate (R00428, EC 3.5.4.16). Catalysed by GTP cyclohydrolase IA: folE (HU731_006800), folE (HU731_010955); GTP cyclohydrolase IB: HU731_015865.
2) Formamidopyrimidine nucleoside triphosphate => 2,5-Diaminopyrimidine nucleoside triphosphate. Formamidopyrimidine nucleoside triphosphate + H2O <=> 2,5-Diaminopyrimidine nucleoside triphosphate + Formate (R05046, EC 3.5.4.16). Catalysed by GTP cyclohydrolase IA: folE; GTP cyclohydrolase IB: HU731_015865.
3) 2,5-Diaminopyrimidine nucleoside triphosphate <=> 2,5-Diamino-6-(5'-triphosphoryl-3',4'-trihydroxy-2'-oxopentyl)-amino-4-oxopyrimidine (R05048, EC 3.5.4.16). Catalysed by GTP cyclohydrolase IA: folE; GTP cyclohydrolase IB: HU731_015865.
4) 2,5-Diamino-6-(5'-triphosphoryl-3',4'-trihydroxy-2'-oxopentyl)-amino-4-oxopyrimidine => 7,8-Dihydroneopterin 3'-triphosphate. 7,8-Dihydroneopterin 3'-triphosphate + H2O <=> 2,5-Diamino-6-(5'-triphosphoryl-3',4'-trihydroxy-2'-oxopentyl)-amino-4-oxopyrimidine (R04639, EC 3.5.4.16). Catalysed by GTP cyclohydrolase IA: folE; GTP cyclohydrolase IB: HU731_015865.
5) 7,8-Dihydroneopterin 3'-triphosphate => Dihydroneopterin phosphate. Reaction R04638.
6) Dihydroneopterin phosphate => 7,8-Dihydroneopterin. Reaction R04621.
* Alternative to steps 5-6: 7,8-Dihydroneopterin 3'-triphosphate => 7,8-Dihydroneopterin. 7,8-Dihydroneopterin 3'-triphosphate + 3 H2O <=> 7,8-Dihydroneopterin + 3 Orthophosphate (R04620, EC 3.1.3.1). Catalysed by alkaline phosphatase D: HU731_020105, HU731_025295.
7) 7,8-Dihydroneopterin => 6-(Hydroxymethyl)-7,8-dihydropterin. 7,8-Dihydroneopterin <=> Glycolaldehyde + 6-(Hydroxymethyl)-7,8-dihydropterin (R03504, EC 4.1.2.25). Catalysed by 7,8-dihydroneopterin aldolase/epimerase/oxygenase: folB (HU731_013055).
8) 6-(Hydroxymethyl)-7,8-dihydropterin => 6-Hydroxymethyl-7,8-dihydropterin diphosphate. ATP + 6-(Hydroxymethyl)-7,8-dihydropterin <=> AMP + 6-Hydroxymethyl-7,8-dihydropterin diphosphate (R03503, EC 2.7.6.3). Catalysed by 2-amino-4-hydroxy-6-hydroxymethyldihydropteridine diphosphokinase: folK (HU731_011385), folK (HU731_013050).
9) From the product of step 7: 6-(Hydroxymethyl)-7,8-dihydropterin => Dihydropteroate. 6-(Hydroxymethyl)-7,8-dihydropterin + 4-Aminobenzoate <=> Dihydropteroate + H2O (R03066, EC 2.5.1.15). Catalysed by dihydropteroate synthase: folP (HU731_011485).
10) From the product of step 8: 6-Hydroxymethyl-7,8-dihydropterin diphosphate => Dihydropteroate. 6-Hydroxymethyl-7,8-dihydropterin diphosphate + 4-Aminobenzoate <=> Diphosphate + Dihydropteroate (R03067, EC 2.5.1.15). Catalysed by dihydropteroate synthase: folP.
11) Dihydropteroate => Dihydrofolate. ATP + Dihydropteroate + L-Glutamate <=> ADP + Orthophosphate + Dihydrofolate (R02237, EC 6.3.2.12, 6.3.2.17). Catalysed by dihydrofolate synthase / folylpolyglutamate synthase: folC (HU731_005990).
12) Dihydrofolate <=> Tetrahydrofolate. Tetrahydrofolate + NAD+ <=> Dihydrofolate + NADH + H+ (R00936, EC 1.5.1.3). Catalysed by dihydrofolate reductase: HU731_014130. Alternatively: Tetrahydrofolate + NADP+ <=> Dihydrofolate + NADPH + H+ (R00939, EC 1.5.1.3). Catalysed by dihydrofolate reductase: HU731_014130.

NAD biosynthesis, aspartate => quinolinate => NAD (module M00115, complete in this genome):
1) L-Aspartate => Iminoaspartate. L-Aspartate + Oxygen <=> Iminoaspartate + Hydrogen peroxide (R00481, EC 1.4.3.16). Catalysed by L-aspartate oxidase: nadB (HU731_023160). Alternatively: L-Aspartate + NAD+ <=> Iminoaspartate + NADH + H+ (R07410, EC 1.4.1.21). Catalysed by aspartate dehydrogenase: HU731_015635. Alternatively: L-Aspartate + NADP+ <=> Iminoaspartate + NADPH + H+ (R07407, EC 1.4.1.21). Catalysed by aspartate dehydrogenase: HU731_015635.
2) Iminoaspartate => Quinolinate. Quinolinate + 2 H2O + Orthophosphate <=> Iminoaspartate + Glycerone phosphate (R04292, EC 2.5.1.72). Catalysed by quinolinate synthase: nadA (HU731_009600).
3) Quinolinate => Nicotinate D-ribonucleotide. Nicotinate D-ribonucleotide + Diphosphate + CO2 <=> Quinolinate + 5-Phospho-alpha-D-ribose 1-diphosphate (R03348, EC 2.4.2.19). Catalysed by nicotinate-nucleotide pyrophosphorylase (carboxylating): nadC (HU731_020050).
4) Nicotinate D-ribonucleotide => Deamino-NAD+. ATP + Nicotinate D-ribonucleotide <=> Diphosphate + Deamino-NAD+ (R03005, EC 2.7.7.18). Catalysed by nicotinate-nucleotide adenylyltransferase: nadD (HU731_012195).
5) Deamino-NAD+ => NAD+. ATP + Deamino-NAD+ + Ammonia <=> AMP + Diphosphate + NAD+ (R00189, EC 6.3.1.5). Catalysed by NAD+ synthase: nadE (HU731_018755).

Pyridoxal phosphate biosynthesis, erythrose-4P => pyridoxal-P (module M00124, complete in this genome):
1) D-Erythrose 4-phosphate <=> 4-Phospho-D-erythronate. D-Erythrose 4-phosphate + NAD+ + H2O <=> 4-Phospho-D-erythronate + NADH + H+ (R01825, EC 1.2.1.72). Catalysed by D-erythrose 4-phosphate dehydrogenase: epd (HU731_013635).
2) 4-Phospho-D-erythronate <=> 2-Oxo-3-hydroxy-4-phosphobutanoate. 4-Phospho-D-erythronate + NAD+ <=> 2-Oxo-3-hydroxy-4-phosphobutanoate + NADH + H+ (R04210, EC 1.1.1.290). Catalysed by erythronate-4-phosphate dehydrogenase: pdxB (HU731_023530).
3) 2-Oxo-3-hydroxy-4-phosphobutanoate <=> O-Phospho-4-hydroxy-L-threonine. O-Phospho-4-hydroxy-L-threonine + 2-Oxoglutarate <=> 2-Oxo-3-hydroxy-4-phosphobutanoate + L-Glutamate (R05085, EC 2.6.1.52). Catalysed by phosphoserine aminotransferase: HU731_014255, serC (HU731_024175).
4) O-Phospho-4-hydroxy-L-threonine => 2-Amino-3-oxo-4-phosphonooxybutyrate. O-Phospho-4-hydroxy-L-threonine + NAD+ <=> 2-Amino-3-oxo-4-phosphonooxybutyrate + NADH + H+ (R05681, EC 1.1.1.262). Catalysed by 4-hydroxythreonine-4-phosphate dehydrogenase: pdxA (HU731_013005).
5) 2-Amino-3-oxo-4-phosphonooxybutyrate => 3-Amino-2-oxopropyl phosphate. 2-Amino-3-oxo-4-phosphonooxybutyrate <=> 3-Amino-2-oxopropyl phosphate + CO2 (R07406, EC 1.1.1.262). Catalysed by 4-hydroxythreonine-4-phosphate dehydrogenase: pdxA.
6) 3-Amino-2-oxopropyl phosphate => Pyridoxine phosphate. 3-Amino-2-oxopropyl phosphate + 1-Deoxy-D-xylulose 5-phosphate <=> Pyridoxine phosphate + Orthophosphate + 2 H2O (R05838, EC 2.6.99.2). Catalysed by pyridoxine 5-phosphate synthase: pdxJ (HU731_021425).
7) Pyridoxine phosphate => Pyridoxal phosphate. Pyridoxine phosphate + Oxygen <=> Hydrogen peroxide + Pyridoxal phosphate (R00278, EC 1.4.3.5). Catalysed by pyridoxamine 5'-phosphate oxidase: pdxH (HU731_022595).

Pyrimidine ribonucleotide biosynthesis, UMP => UDP/UTP,CDP/CTP (module M00052, complete in this genome):
1) UMP <=> UDP. ATP + UMP <=> ADP + UDP (R00158, EC 2.7.4.22). Catalysed by uridylate kinase: pyrH (HU731_022330).
2) UDP <=> UTP. ATP + UDP <=> ADP + UTP (R00156, EC 2.7.4.6). Catalysed by nucleoside-diphosphate kinase: ndk (HU731_010550).
3) UTP => CTP. ATP + UTP + Ammonia <=> ADP + Orthophosphate + CTP (R00571, EC 6.3.4.2). Catalysed by CTP synthase: HU731_022410. Alternatively: ATP + UTP + L-Glutamine + H2O <=> ADP + Orthophosphate + CTP + L-Glutamate (R00573, EC 6.3.4.2). Catalysed by CTP synthase: HU731_022410.
4) CTP <=> CDP. ATP + CDP <=> ADP + CTP (R00570, EC 2.7.4.6). Catalysed by nucleoside-diphosphate kinase: ndk.

Coenzyme A biosynthesis, pantothenate => CoA (module M00120, complete in this genome):
1) Pantothenate => D-4'-Phosphopantothenate. ATP + Pantothenate <=> ADP + D-4'-Phosphopantothenate (R03018, EC 2.7.1.33). Catalysed by type III pantothenate kinase: HU731_012830.
2) D-4'-Phosphopantothenate => (R)-4'-Phosphopantothenoyl-L-cysteine. CTP + D-4'-Phosphopantothenate + L-Cysteine <=> CMP + Diphosphate + (R)-4'-Phosphopantothenoyl-L-cysteine (R04231, EC 6.3.2.5). Catalysed by phosphopantothenoylcysteine decarboxylase / phosphopantothenate---cysteine ligase: coaBC (HU731_015205).
3) (R)-4'-Phosphopantothenoyl-L-cysteine => Pantetheine 4'-phosphate. (R)-4'-Phosphopantothenoyl-L-cysteine <=> Pantetheine 4'-phosphate + CO2 (R03269, EC 4.1.1.36). Catalysed by phosphopantothenoylcysteine decarboxylase / phosphopantothenate---cysteine ligase: coaBC.
4) Pantetheine 4'-phosphate => Dephospho-CoA. ATP + Pantetheine 4'-phosphate <=> Diphosphate + Dephospho-CoA (R03035, EC 2.7.7.3). Catalysed by pantetheine-phosphate adenylyltransferase: coaD (HU731_014080).
5) Dephospho-CoA => CoA. ATP + Dephospho-CoA <=> ADP + CoA (R00130, EC 2.7.1.24). Catalysed by dephospho-CoA kinase: coaE (HU731_020020).

Biotin biosynthesis, pimeloyl-ACP/CoA => biotin (module M00123, complete in this genome):
1) Pimeloyl-[acyl-carrier protein] => 8-Amino-7-oxononanoate. Pimeloyl-[acyl-carrier protein] + L-Alanine <=> 8-Amino-7-oxononanoate + Acyl-carrier protein + CO2 (R10124, EC 2.3.1.47). Catalysed by 8-amino-7-oxononanoate synthase: bioF (HU731_013200).
2) New starting compound: Pimeloyl-CoA => 8-Amino-7-oxononanoate. Pimeloyl-CoA + L-Alanine <=> 8-Amino-7-oxononanoate + CoA + CO2 (R03210, EC 2.3.1.47). Catalysed by 8-amino-7-oxononanoate synthase: bioF.
3) 8-Amino-7-oxononanoate => 7,8-Diaminononanoate. S-Adenosyl-L-methionine + 8-Amino-7-oxononanoate <=> S-Adenosyl-4-methylthio-2-oxobutanoate + 7,8-Diaminononanoate (R03231, EC 2.6.1.62). Catalysed by adenosylmethionine---8-amino-7-oxononanoate aminotransferase: HU731_013760.
4) 7,8-Diaminononanoate => Dethiobiotin. ATP + 7,8-Diaminononanoate + CO2 <=> ADP + Orthophosphate + Dethiobiotin (R03182, EC 6.3.3.3). Catalysed by dethiobiotin synthetase: bioD (HU731_013185).
5) Dethiobiotin => Biotin. Dethiobiotin + Sulfur donor + 2 S-Adenosyl-L-methionine + 2 e- + 2 H+ <=> Biotin + 2 L-Methionine + 2 5'-Deoxyadenosine (R01078, EC 2.8.1.6). Catalysed by biotin synthase: bioB (HU731_013205).

Molybdenum cofactor biosynthesis, GTP => molybdenum cofactor (module M00880, complete in this genome):
1) GTP => (8S)-3',8-Cyclo-7,8-dihydroguanosine 5'-triphosphate. GTP + S-Adenosyl-L-methionine + Reduced acceptor <=> (8S)-3',8-Cyclo-7,8-dihydroguanosine 5'-triphosphate + 5'-Deoxyadenosine + L-Methionine + Acceptor (R09394, EC 4.1.99.22). Catalysed by GTP 3',8-cyclase: HU731_008590.
2) (8S)-3',8-Cyclo-7,8-dihydroguanosine 5'-triphosphate => Precursor Z. (8S)-3',8-Cyclo-7,8-dihydroguanosine 5'-triphosphate + H2O <=> Precursor Z + Diphosphate (R11372, EC 4.6.1.17). Catalysed by cyclic pyranopterin monophosphate synthase: moaC (HU731_021070).
3) Precursor Z => Molybdopterin. Precursor Z + 2 Thiocarboxy-[sulfur-carrier protein] <=> Molybdopterin + 2 Sulfur-carrier protein (R09395, EC 2.8.1.12). Catalysed by molybdopterin synthase catalytic subunit: moaE (HU731_021080).
4) Molybdopterin => Adenylated molybdopterin. ATP + Molybdopterin <=> Diphosphate + Adenylated molybdopterin (R09726, EC 2.7.7.75). Catalysed by molybdopterin adenylyltransferase: moaB (HU731_024700).
5) Adenylated molybdopterin => Molybdoenzyme molybdenum cofactor. Adenylated molybdopterin + Molybdate <=> Molybdoenzyme molybdenum cofactor + AMP + H2O (R09735, EC 2.10.1.1). Catalysed by molybdopterin molybdotransferase: HU731_024705.

Adenine ribonucleotide biosynthesis, IMP => ADP,ATP (module M00049, complete in this genome):
1) IMP => N6-(1,2-Dicarboxyethyl)-AMP. GTP + IMP + L-Aspartate <=> GDP + Orthophosphate + N6-(1,2-Dicarboxyethyl)-AMP (R01135, EC 6.3.4.4). Catalysed by adenylosuccinate synthase: HU731_018640.
2) N6-(1,2-Dicarboxyethyl)-AMP => AMP. N6-(1,2-Dicarboxyethyl)-AMP <=> Fumarate + AMP (R01083, EC 4.3.2.2). Catalysed by adenylosuccinate lyase: purB (HU731_000545), HU731_000550, purB (HU731_004405).
3) AMP => ADP. ATP + AMP <=> 2 ADP (R00127, EC 2.7.4.3). Catalysed by adenylate kinase: adk (HU731_022180).
4) ADP => ATP. ATP + NDP <=> ADP + Nucleoside triphosphate (R00331, EC 2.7.4.6). Catalysed by nucleoside-diphosphate kinase: ndk.

Lipoic acid biosynthesis, plants and bacteria, octanoyl-ACP => dihydrolipoyl-E2/H (module M00881, complete in this genome):
1) Octanoyl-[acp] => [Lipoyl-carrier protein E2]-N6-octanoyl-L-lysine. Octanoyl-[acp] + Lipoyl-carrier protein E2 <=> [Lipoyl-carrier protein E2]-N6-octanoyl-L-lysine + Acyl-carrier protein (R12427, EC 2.3.1.181). Catalysed by lipoyl(octanoyl) transferase: lipB (HU731_012150).
2) [Lipoyl-carrier protein E2]-N6-octanoyl-L-lysine => Enzyme N6-(dihydrolipoyl)lysine. [Lipoyl-carrier protein E2]-N6-octanoyl-L-lysine + [Fe-S] cluster scaffold protein carrying a [4Fe-4S]2+ cluster + 2 S-Adenosyl-L-methionine + 2 Reduced [2Fe-2S] ferredoxin + 8 H+ <=> Enzyme N6-(dihydrolipoyl)lysine + [Fe-S] cluster scaffold protein + 2 Hydrogen sulfide + 4 Fe2+ + 2 L-Methionine + 2 5'-Deoxyadenosine + 2 Oxidized [2Fe-2S] ferredoxin (R12423, EC 2.8.1.8). Catalysed by lipoyl synthase: lipA (HU731_012145).
3) From the substrate of step 1: Octanoyl-[acp] => [Glycine cleavage system H]-N6-octanoyl-L-lysine. Octanoyl-[acp] + Glycine cleavage system H <=> [Glycine cleavage system H]-N6-octanoyl-L-lysine + Acyl-carrier protein (R12428, EC 2.3.1.181). Catalysed by lipoyl(octanoyl) transferase: lipB.
4) [Glycine cleavage system H]-N6-octanoyl-L-lysine => Dihydrolipoylprotein. [Glycine cleavage system H]-N6-octanoyl-L-lysine + [Fe-S] cluster scaffold protein carrying a [4Fe-4S]2+ cluster + 2 S-Adenosyl-L-methionine + 2 Reduced [2Fe-2S] ferredoxin + 8 H+ <=> Dihydrolipoylprotein + [Fe-S] cluster scaffold protein + 2 Hydrogen sulfide + 4 Fe2+ + 2 L-Methionine + 2 5'-Deoxyadenosine + 2 Oxidized [2Fe-2S] ferredoxin (R12424, EC 2.8.1.8). Catalysed by lipoyl synthase: lipA.

Glutathione biosynthesis, glutamate => glutathione (module M00118, complete in this genome):
1) L-Glutamate => gamma-L-Glutamyl-L-cysteine. ATP + L-Glutamate + L-Cysteine <=> ADP + Orthophosphate + gamma-L-Glutamyl-L-cysteine (R00894, EC 6.3.2.2). Catalysed by glutamate---cysteine ligase: gshA (HU731_017380).
2) gamma-L-Glutamyl-L-cysteine => Glutathione. ATP + gamma-L-Glutamyl-L-cysteine + Glycine <=> ADP + Orthophosphate + Glutathione (R00497, EC 6.3.2.3). Catalysed by glutathione synthase: gshB (HU731_013895).

Cobalamin biosynthesis, aerobic, uroporphyrinogen III => precorrin 2 => cobyrinate a,c-diamide (module M00925, partly present):
1) Uroporphyrinogen III => Precorrin 2. 2 S-Adenosyl-L-methionine + Uroporphyrinogen III <=> 2 S-Adenosyl-L-homocysteine + Precorrin 2 (R03194, EC 2.1.1.107). Catalysed by uroporphyrin-III C-methyltransferase / precorrin-2 dehydrogenase / sirohydrochlorin ferrochelatase: cysG (HU731_004305); uroporphyrin-III C-methyltransferase: cobA (HU731_008135).
2) Precorrin 2 => Precorrin 3A. S-Adenosyl-L-methionine + Precorrin 2 <=> S-Adenosyl-L-homocysteine + Precorrin 3A + H+ (R03948, EC 2.1.1.130). Catalysed by precorrin-2/cobalt-factor-2 C20-methyltransferase: HU731_019035.
3) Precorrin 3A => Precorrin 3B. Precorrin 3A + Oxygen + NADH + H+ <=> Precorrin 3B + NAD+ + H2O (R05217, EC 1.14.13.83). Catalysed by precorrin-3B synthase: cobG (HU731_019025).
4) Precorrin 3B => Precorrin 4. S-Adenosyl-L-methionine + Precorrin 3B <=> S-Adenosyl-L-homocysteine + Precorrin 4 (R05180, EC 2.1.1.131). Catalysed by cobalt-precorrin 5A hydrolase / cobalt-factor III methyltransferase / precorrin-3B C17-methyltransferase: cobJ (HU731_019040).
5) Precorrin 4 => Precorrin 5. S-Adenosyl-L-methionine + Precorrin 4 <=> S-Adenosyl-L-homocysteine + Precorrin 5 (R05181, EC 2.1.1.133). Catalysed by precorrin-4/cobalt-precorrin-4 C11-methyltransferase: cobM (HU731_000775).
6) Precorrin 5 => Precorrin 6X. Precorrin 6X + Acetate + S-Adenosyl-L-homocysteine <=> Precorrin 5 + S-Adenosyl-L-methionine + H2O (R05219, EC 2.1.1.152). Catalysed by precorrin-6A synthase: cobF (HU731_027520).
7) Precorrin 6X => Precorrin 6Y. Precorrin 6Y + NADP+ <=> Precorrin 6X + NADPH + H+ (R05150, EC 1.3.1.54). Catalysed by precorrin-6A/cobalt-precorrin-6A reductase: HU731_019015.
8) Precorrin 6Y => Precorrin 8X. 2 S-Adenosyl-L-methionine + Precorrin 6Y <=> 2 S-Adenosyl-L-homocysteine + Precorrin 8X + CO2 (R05149, EC 2.1.1.132). Catalysed by precorrin-6B C5,15-methyltransferase / cobalt-precorrin-6B C5,C15-methyltransferase: cbiE (HU731_019020).
9) Precorrin 8X <=> Hydrogenobyrinate (R05177, EC 5.4.99.61). Catalysed by precorrin-8X/cobalt-precorrin-8 methylmutase: HU731_019030.
